Glyoxylate and dicarboxylate metabolism in Acinetobacter baumannii AB405E4
Subsystem of AGORA2 Acinetobacter baumannii AB405E4, a genome-scale metabolic model of Acinetobacter baumannii AB405E4, version 2.01. It holds 14 reactions and 15 genes.

- Formamide + Water → Formate + Ammonium in the cytosol. formamidase (EC 3.5.1.49), no gene assigned.
- Formate + Nicotinamide adenine dinucleotide → Carbon dioxide + Nicotinamide adenine dinucleotide - reduced in the cytosol. Formate Dehydrogenase (EC 1.2.1.2), encoded by B822_RS0116670 or B822_RS0116675.
- Oxidized ferredoxin + 2 L-glutamate ⇌ 2-Oxoglutarate + Reduced ferredoxin + L-glutamine in the cytosol. glu-L[c]:ferredoxin oxidoreductase (transaminating) (EC 1.4.7.1), encoded by 1222033.3.1571_5.peg.
- Coenzyme A + proton + L-malate ⇌ Acetyl-CoA + glyoxylate + Water in the cytosol. Glyoxylate synthase, reversible (EC 2.3.3.9), encoded by 1222033.3.2561_45.peg.
- glyoxylate + Water + Nicotinamide adenine dinucleotide → 2 proton + Nicotinamide adenine dinucleotide - reduced + oxalate(2-) in the cytosol. Glyoxylate Oxidase, encoded by B822_RS0100425 or B822_RS0106915 or B822_RS0115330 or B822_RS0100810 or B822_RS0106100.
- glyoxylate + proton + Nicotinamide adenine dinucleotide - reduced → glycolate + Nicotinamide adenine dinucleotide in the cytosol. Glycolate dehydrogenase (NAD) (EC 1.1.1.26), encoded by B822_RS0102810 and B822_RS0102810.
- glyoxylate + proton + Nicotinamide adenine dinucleotide phosphate - reduced → glycolate + Nicotinamide adenine dinucleotide phosphate in the cytosol. Glycolate Dehydrogenase (NADP) (EC 1.1.1.79), encoded by B822_RS0102810 and B822_RS0102810.
- 3-hydroxypyruvate ⇌ 2-Hydroxy-3-oxopropanoate in the cytosol. hydroxypyruvate isomerase (EC 5.3.1.22), encoded by B822_RS0105570.
- 2-Hydroxy-3-oxopropanoate + proton + Nicotinamide adenine dinucleotide - reduced → D-glycerate + Nicotinamide adenine dinucleotide in the cytosol. tartronate semialdehyde reductase irreversible, encoded by B822_RS0110690.
- proton + L-tartrate ⇌ Carbon dioxide + D-glycerate in the cytosol. (R,R)-tartrate carboxy-lyase (D-glycerate-forming) (EC 4.1.1.73), encoded by B822_RS0104045 and B822_RS0104045.
- 2-Hydroxy-3-oxopropanoate + proton + Nicotinamide adenine dinucleotide phosphate - reduced ⇌ D-glycerate + Nicotinamide adenine dinucleotide phosphate in the cytosol. tartronate semialdehyde reductase, NADP (EC 1.1.1.60), encoded by B822_RS0110690.
- 2-phosphonatoglycolate(3-) + Water → glycolate + hydrogenphosphate in the cytosol. Phosphoglycolate Phosphatase (EC 3.1.3.18), encoded by B822_RS0116515 or B822_RS0104505.
- Nicotinamide adenine dinucleotide + L-tartrate ⇌ proton + Nicotinamide adenine dinucleotide - reduced + Oxaloglycolate in the cytosol. tartrate dehydrogenase (EC 1.1.1.93), encoded by B822_RS0104045 and B822_RS0104045.
- Nicotinamide adenine dinucleotide + meso-Tartrate ⇌ proton + Nicotinamide adenine dinucleotide - reduced + Oxaloglycolate in the cytosol. meso-Tartaric acid:NAD+ oxidoreductase (EC 1.1.1.93), encoded by B822_RS0104045 and B822_RS0104045.

Genes: B822_RS0116670, B822_RS0116675, 1222033.3.1571_5.peg, B822_RS0100425, B822_RS0106915, B822_RS0115330, B822_RS0100810, B822_RS0106100, 1222033.3.2561_45.peg, B822_RS0102810, B822_RS0105570, B822_RS0116515, B822_RS0104505, B822_RS0104045, B822_RS0110690